One subsystem of Model Exported from COBRA Toolbox (Ampholyt/ppa-yli-comparison), a genome-scale metabolic model of Yarrowia lipolytica CLIB122: 10 reactions.

reaction | equation | compartment | EC | gene rule | PMID
6 phospho D glucono 1 5 lactone endoplasmic reticular transport via diffusion | 6 phospho D glucono 1 5 lactone [cytoplasm] <=> 6 phospho D glucono 1 5 lactone [endoplasmic_reticulum] | several | - | - | -
dolichol phosphate endoplasmic reticular transport via proton symport | Dolichol_phosphate [cytoplasm] + H [cytoplasm] <=> Dolichol_phosphate [endoplasmic_reticulum] + H [endoplasmic_reticulum] | several | - | - | -
ergosterol endoplasmic reticular transport | Ergosterol [endoplasmic_reticulum] <=> Ergosterol [cytoplasm] | several | - | - | -
Ergosta 5 6 22 24 28 tetraen 3beta ol endoplamic reticular transport | Ergosta 5 7 22 24 28 tetraen 3beta ol [cytoplasm] <=> Ergosta 5 7 22 24 28 tetraen 3beta ol [endoplasmic_reticulum] | several | - | - | -
glucose 6 phosphate endoplasmic reticular transport via diffusion | D Glucose 6 phosphate [cytoplasm] <=> D Glucose 6 phosphate [endoplasmic_reticulum] | several | - | - | -
H2O endoplasmic reticulum transport | H2O [cytoplasm] <=> H2O [endoplasmic_reticulum] | several | - | - | -
mannan endoplasmic reticulum transport via diffusion | Mannan [cytoplasm] <=> Mannan [endoplasmic_reticulum] | several | - | - | -
O2 transport endoplasmic reticulum | O2 [cytoplasm] <=> O2 [endoplasmic_reticulum] | several | - | - | -
Squalene 2 3 epoxide endoplamic reticular transport | S Squalene 2 3 epoxide [endoplasmic_reticulum] <=> S Squalene 2 3 epoxide [cytoplasm] | several | - | - | -
squalene endoplamic reticular transport | Squalene [cytoplasm] <=> Squalene [endoplasmic_reticulum] | several | - | - | -

Subsystem: Transport Endoplasmic Reticular